A KEGG organism pathway
Organism: Rouxiella chamberiensis (Prokaryotes > Bacteria > Enterobacteria > Rouxiella) (part 1 of 2)
The steps and any description are KEGG's general ones. This genome's genes are matched to them by orthology.

Reaction sequence 1:
(1) beta-D-Glucose 6-phosphate <=> D-Glucono-1,5-lactone 6-phosphate. beta-D-Glucose 6-phosphate + NADP+ <=> D-Glucono-1,5-lactone 6-phosphate + NADPH + H+ (R02736, EC 1.1.1.363, 1.1.1.49). Catalysed by glucose-6-phosphate 1-dehydrogenase: zwf (O1V66_04600). Alternatively: beta-D-Glucose 6-phosphate + NAD+ <=> D-Glucono-1,5-lactone 6-phosphate + NADH + H+ (R10907, EC 1.1.1.363). Catalysed by glucose-6-phosphate 1-dehydrogenase: zwf.
(2) D-Glucono-1,5-lactone 6-phosphate <=> 6-Phospho-D-gluconate. D-Glucono-1,5-lactone 6-phosphate + H2O <=> 6-Phospho-D-gluconate (R02035, EC 3.1.1.31). Catalysed by 6-phosphogluconolactonase: pgl (O1V66_04605); 6-phosphogluconolactonase: O1V66_05605, pgl (O1V66_11940).
(3) 6-Phospho-D-gluconate <=> D-Ribulose 5-phosphate. 6-Phospho-D-gluconate + NADP+ <=> D-Ribulose 5-phosphate + CO2 + NADPH + H+ (R01528, EC 1.1.1.44). Catalysed by 6-phosphogluconate dehydrogenase: gndA (O1V66_05925). Alternatively: 6-Phospho-D-gluconate + NAD+ <=> D-Ribulose 5-phosphate + CO2 + NADH + H+ (R10221, EC 1.1.1.343). Catalysed by 6-phosphogluconate dehydrogenase: gndA.
(4) D-Ribulose 5-phosphate <=> D-Xylulose 5-phosphate (R01529, EC 5.1.3.1). Catalysed by ribulose-phosphate 3-epimerase: rpe (O1V66_18705).
(5) From the product of step 3: D-Ribulose 5-phosphate <=> D-Ribose 5-phosphate. D-Ribose 5-phosphate <=> D-Ribulose 5-phosphate (R01056, EC 5.3.1.6). Catalysed by ribose 5-phosphate isomerase A: rpiA (O1V66_20810); ribose 5-phosphate isomerase B: rpiB (O1V66_01080).
(6) D-Ribose 5-phosphate + D-Xylulose 5-phosphate <=> Sedoheptulose 7-phosphate + D-Glyceraldehyde 3-phosphate. Sedoheptulose 7-phosphate + D-Glyceraldehyde 3-phosphate <=> D-Ribose 5-phosphate + D-Xylulose 5-phosphate (R01641, EC 2.2.1.1). Catalysed by transketolase: tkt (O1V66_01070), O1V66_07745, O1V66_07750, O1V66_07995, O1V66_08000, tkt (O1V66_20745).
(7) Sedoheptulose 7-phosphate + D-Glyceraldehyde 3-phosphate <=> D-Erythrose 4-phosphate + D-Fructose 6-phosphate (R08575, EC 2.2.1.2). Catalysed by transaldolase: tal (O1V66_01075), tal (O1V66_14665).
(8) D-Erythrose 4-phosphate + D-Xylulose 5-phosphate <=> D-Fructose 6-phosphate + D-Glyceraldehyde 3-phosphate. D-Fructose 6-phosphate + D-Glyceraldehyde 3-phosphate <=> D-Erythrose 4-phosphate + D-Xylulose 5-phosphate (R01067, EC 2.2.1.1). Catalysed by transketolase: tkt, O1V66_07745, O1V66_07750, O1V66_07995, O1V66_08000.
(9) D-Fructose 6-phosphate <=> alpha-D-Glucose 6-phosphate. alpha-D-Glucose 6-phosphate <=> D-Fructose 6-phosphate (R13199, EC 5.3.1.9). Catalysed by glucose-6-phosphate isomerase: pgi (O1V66_15695).
(10) alpha-D-Glucose 6-phosphate <=> beta-D-Glucose 6-phosphate (R02739, EC 5.1.3.15, 5.3.1.9). Catalysed by glucose-6-phosphate 1-epimerase: O1V66_05560; glucose-6-phosphate isomerase: pgi.

Reaction sequence 2:
(1) Phosphoenolpyruvate + CO2 <=> Oxaloacetate. Orthophosphate + Oxaloacetate <=> H2O + Phosphoenolpyruvate + CO2 (R00345, EC 4.1.1.31). Catalysed by phosphoenolpyruvate carboxylase: ppc (O1V66_16615).
(2) Oxaloacetate <=> (S)-Malate. (S)-Malate + NAD+ <=> Oxaloacetate + NADH + H+ (R00342, EC 1.1.1.37). Catalysed by malate dehydrogenase: mdh (O1V66_19525).

Reaction sequence 3 (genes listed for only part of it):
(1) CO2 + D-Ribulose 1,5-bisphosphate <=> 3-Phospho-D-glycerate. Reaction R00024. No gene is listed for this step.
(2) 3-Phospho-D-glycerate <=> 3-Phospho-D-glyceroyl phosphate. ATP + 3-Phospho-D-glycerate <=> ADP + 3-Phospho-D-glyceroyl phosphate (R01512, EC 2.7.2.3). Catalysed by phosphoglycerate kinase: pgk (O1V66_20755).
(3) 3-Phospho-D-glyceroyl phosphate <=> D-Glyceraldehyde 3-phosphate. D-Glyceraldehyde 3-phosphate + Orthophosphate + NAD+ <=> 3-Phospho-D-glyceroyl phosphate + NADH + H+ (R01061, EC 1.2.1.12). Catalysed by glyceraldehyde 3-phosphate dehydrogenase (phosphorylating): gapA (O1V66_05565).
(4) D-Glyceraldehyde 3-phosphate <=> Glycerone phosphate (R01015, EC 5.3.1.1). Catalysed by triosephosphate isomerase (TIM): O1V66_01095, tpiA (O1V66_16705).
(5) D-Glyceraldehyde 3-phosphate + Glycerone phosphate <=> D-Fructose 1,6-bisphosphate. Reaction R01068. No gene is listed for this step.
(6) D-Fructose 1,6-bisphosphate <=> D-Fructose 6-phosphate. D-Fructose 1,6-bisphosphate + H2O <=> D-Fructose 6-phosphate + Orthophosphate (R00762, EC 3.1.3.11). Catalysed by fructose-1,6-bisphosphatase II: glpX (O1V66_16690); fructose-1,6-bisphosphatase I: fbp (O1V66_19505).
(7) D-Fructose 6-phosphate + D-Glyceraldehyde 3-phosphate <=> D-Erythrose 4-phosphate + D-Xylulose 5-phosphate. Reaction R01067 (tkt, O1V66_07745, O1V66_07750, O1V66_07995, O1V66_08000), as in step 8 of reaction sequence 1.
(8) D-Erythrose 4-phosphate + Glycerone phosphate <=> Sedoheptulose 1,7-bisphosphate. Reaction R01829. No gene is listed for this step.
(9) From the product of step 7: D-Erythrose 4-phosphate + D-Fructose 6-phosphate <=> Sedoheptulose 7-phosphate + D-Glyceraldehyde 3-phosphate. Reaction R08575 (tal), as in step 7 of reaction sequence 1.
(10) From the product of step 8: Sedoheptulose 1,7-bisphosphate <=> Sedoheptulose 7-phosphate. Reaction R01845. No gene is listed for this step.
(11) Sedoheptulose 7-phosphate + D-Glyceraldehyde 3-phosphate <=> D-Ribose 5-phosphate + D-Xylulose 5-phosphate. Reaction R01641 (tkt, O1V66_07745, O1V66_07750, O1V66_07995, O1V66_08000), as in step 6 of reaction sequence 1.
(12) D-Ribose 5-phosphate <=> D-Ribulose 5-phosphate. Reaction R01056 (rpiA, rpiB), as in step 5 of reaction sequence 1.
(13) From the product of step 11: D-Xylulose 5-phosphate <=> D-Ribulose 5-phosphate. Reaction R01529 (rpe), as in step 4 of reaction sequence 1.
(14) D-Ribulose 5-phosphate <=> D-Ribulose 1,5-bisphosphate. ATP + D-Ribulose 5-phosphate <=> ADP + D-Ribulose 1,5-bisphosphate (R01523, EC 2.7.1.19). Catalysed by phosphoribulokinase: O1V66_18765.

Reaction sequence 4 (genes listed for only part of it):
(1) Acetyl-CoA <=> Pyruvate. Reaction R01196 or R10866. No gene is listed for this step.
(2) Pyruvate <=> Phosphoenolpyruvate. ATP + Pyruvate + H2O <=> AMP + Phosphoenolpyruvate + Orthophosphate (R00199, EC 2.7.9.2). Catalysed by pyruvate, water dikinase: ppsA (O1V66_09780).
(3) Phosphoenolpyruvate <=> Oxaloacetate. Reaction R00345 (ppc), as in step 1 of reaction sequence 2.
(4) Oxaloacetate <=> (S)-Malate. Reaction R00342 (mdh), as in step 2 of reaction sequence 2.
(5) (S)-Malate <=> Fumarate. (S)-Malate <=> Fumarate + H2O (R01082, EC 4.2.1.2). Catalysed by fumarate hydratase, class II: fumC (O1V66_06755).
(6) Fumarate <=> Succinate. Quinone + Succinate <=> Hydroquinone + Fumarate (R02164, EC 1.3.5.1). Catalysed by succinate dehydrogenase flavoprotein subunit: sdhA (O1V66_12140); succinate dehydrogenase iron-sulfur subunit: O1V66_12135; succinate dehydrogenase cytochrome b subunit: sdhC (O1V66_12150); succinate dehydrogenase membrane anchor subunit: sdhD (O1V66_12145).
(7) Succinate <=> Succinyl-CoA. ATP + Succinate + CoA <=> ADP + Orthophosphate + Succinyl-CoA (R00405, EC 6.2.1.5). Catalysed by succinyl-CoA synthetase alpha subunit: sucD (O1V66_12115); succinyl-CoA synthetase beta subunit: sucC (O1V66_12120).
(8) Succinyl-CoA <=> 2-Oxoglutarate. Reaction R01197. No gene is listed for this step.
(9) 2-Oxoglutarate <=> Isocitrate. Isocitrate + NADP+ <=> 2-Oxoglutarate + CO2 + NADPH + H+ (R00267, EC 1.1.1.42). Catalysed by isocitrate dehydrogenase: icd (O1V66_10335).
(10) Isocitrate <=> cis-Aconitate. Isocitrate <=> cis-Aconitate + H2O (R01900, EC 4.2.1.3). Catalysed by aconitate hydratase 2 / 2-methylisocitrate dehydratase: acnB (O1V66_14235).
(11) cis-Aconitate <=> Citrate. Citrate <=> cis-Aconitate + H2O (R01325, EC 4.2.1.3). Catalysed by aconitate hydratase 2 / 2-methylisocitrate dehydratase: acnB.
(12) Citrate <=> (3S)-Citryl-CoA. Reaction R01322. No gene is listed for this step.
(13) (3S)-Citryl-CoA <=> Oxaloacetate + Acetyl-CoA. Reaction R00354. No gene is listed for this step.

Reaction sequence 5 (genes listed for only part of it):
(1) Glycine <=> L-Serine. 5,10-Methylenetetrahydrofolate + Glycine + H2O <=> Tetrahydrofolate + L-Serine (R00945, EC 2.1.2.1). Catalysed by glycine hydroxymethyltransferase: O1V66_00600.
(2) L-Serine <=> Hydroxypyruvate. Reaction R00588. No gene is listed for this step.
(3) Hydroxypyruvate <=> D-Glycerate. D-Glycerate + NAD+ <=> Hydroxypyruvate + NADH + H+ (R01388, EC 1.1.1.81). Catalysed by glyoxylate/hydroxypyruvate/2-ketogluconate reductase: ghrB (O1V66_17450); glyoxylate/hydroxypyruvate reductase: ghrA (O1V66_04165).
(4) D-Glycerate <=> 2-Phospho-D-glycerate. D-Glycerate + ATP <=> 2-Phospho-D-glycerate + ADP (R08572, EC 2.7.1.165). Catalysed by glycerate 2-kinase: O1V66_14055; glycerate 2-kinase: O1V66_04745.
(5) 2-Phospho-D-glycerate <=> Phosphoenolpyruvate. 2-Phospho-D-glycerate <=> Phosphoenolpyruvate + H2O (R00658, EC 4.2.1.11). Catalysed by enolase 1/2/3: eno (O1V66_14020).
(6) Phosphoenolpyruvate <=> Oxaloacetate. Reaction R00345 (ppc), as in step 1 of reaction sequence 2.
(7) Oxaloacetate <=> (S)-Malate. Reaction R00342 (mdh), as in step 2 of reaction sequence 2.
(8) (S)-Malate <=> L-Malyl-CoA. Reaction R01256. No gene is listed for this step.
(9) L-Malyl-CoA <=> Glyoxylate. Reaction R00473. No gene is listed for this step.
(10) Glyoxylate <=> Glycine. Reaction R00588. No gene is listed for this step.

Reaction sequence 6 (genes listed for only part of it):
(1) Oxaloacetate + Propanoyl-CoA <=> 2-Methylcitrate. Reaction R00931. No gene is listed for this step.
(2) 2-Methylcitrate <=> 2-Methyl-trans-aconitate. Reaction R11263. No gene is listed for this step.
(3) 2-Methyl-trans-aconitate <=> (Z)-But-2-ene-1,2,3-tricarboxylate. Reaction R11264. No gene is listed for this step.
(4) (Z)-But-2-ene-1,2,3-tricarboxylate <=> (2S,3R)-3-Hydroxybutane-1,2,3-tricarboxylate. (2S,3R)-3-Hydroxybutane-1,2,3-tricarboxylate <=> (Z)-But-2-ene-1,2,3-tricarboxylate + H2O (R04425, EC 4.2.1.99). Catalysed by aconitate hydratase 2 / 2-methylisocitrate dehydratase: acnB.
(5) (2S,3R)-3-Hydroxybutane-1,2,3-tricarboxylate <=> Succinate. Reaction R00409. No gene is listed for this step.
(6) Succinate <=> Fumarate. Reaction R02164 (sdhA, O1V66_12135, sdhC, sdhD), as in step 6 of reaction sequence 4.
(7) Fumarate <=> (S)-Malate. Reaction R01082 (fumC), as in step 5 of reaction sequence 4.
(8) (S)-Malate <=> Oxaloacetate. Reaction R00342 (mdh), as in step 2 of reaction sequence 2. Alternatively: (S)-Malate + Quinone <=> Oxaloacetate + Hydroquinone (R00361, EC 1.1.5.4). Catalysed by malate dehydrogenase (quinone): mqo (O1V66_02575).

Reaction sequence 7:
(1) Sulfate <=> Adenylyl sulfate. ATP + Sulfate <=> Diphosphate + Adenylyl sulfate (R00529, EC 2.7.7.4). Catalysed by sulfate adenylyltransferase subunit 1: cysN (O1V66_13965); sulfate adenylyltransferase subunit 2: cysD (O1V66_13970).
(2) Adenylyl sulfate <=> 3'-Phosphoadenylyl sulfate. ATP + Adenylyl sulfate <=> ADP + 3'-Phosphoadenylyl sulfate (R00509, EC 2.7.1.25). Catalysed by adenylylsulfate kinase: cysC (O1V66_13960).
(3) 3'-Phosphoadenylyl sulfate <=> Sulfite. Thioredoxin + 3'-Phosphoadenylyl sulfate <=> Thioredoxin disulfide + Sulfite + Adenosine 3',5'-bisphosphate (R02021, EC 1.8.4.8). Catalysed by phosphoadenosine phosphosulfate reductase: O1V66_13985.
(4) Sulfite <=> Hydrogen sulfide. Hydrogen sulfide + 3 NADP+ + 3 H2O <=> Sulfite + 3 NADPH + 3 H+ (R00858, EC 1.8.1.2). Catalysed by sulfite reductase (NADPH) hemoprotein beta-component: cysI (O1V66_13990).

Reaction sequence 8 (genes listed for only part of it):
(1) D-Gluconic acid <=> 2-Dehydro-3-deoxy-D-gluconate. Reaction R01538. No gene is listed for this step.
(2) 2-Dehydro-3-deoxy-D-gluconate <=> 2-Dehydro-3-deoxy-6-phospho-D-gluconate. ATP + 2-Dehydro-3-deoxy-D-gluconate <=> ADP + 2-Dehydro-3-deoxy-6-phospho-D-gluconate (R01541, EC 2.7.1.45). Catalysed by 2-dehydro-3-deoxygluconokinase: O1V66_05030, O1V66_18095.
(3) 2-Dehydro-3-deoxy-6-phospho-D-gluconate <=> D-Glyceraldehyde 3-phosphate + Pyruvate (R05605, EC 4.1.2.14). Catalysed by 2-dehydro-3-deoxyphosphogluconate aldolase / (4S)-4-hydroxy-2-oxoglutarate aldolase: O1V66_04610.
(4) D-Glyceraldehyde 3-phosphate <=> 3-Phospho-D-glyceroyl phosphate. Reaction R01061 (gapA), as in step 3 of reaction sequence 3.
(5) 3-Phospho-D-glyceroyl phosphate <=> 3-Phospho-D-glycerate. Reaction R01512 (pgk), as in step 2 of reaction sequence 3.

Further reactions:
Acetyl-CoA <=> Malonyl-CoA. ATP + Acetyl-CoA + HCO3- <=> ADP + Orthophosphate + Malonyl-CoA (R00742, EC 6.4.1.2). Catalysed by acetyl-CoA carboxylase, biotin carboxylase subunit: accC (O1V66_15400); acetyl-CoA carboxylase carboxyl transferase subunit alpha: accA (O1V66_21610); acetyl-CoA carboxylase carboxyl transferase subunit beta: accD (O1V66_02010); acetyl-CoA carboxylase biotin carboxyl carrier protein: accB (O1V66_15395).
3-Hydroxypropionyl-CoA <=> Propenoyl-CoA. 3-Hydroxypropionyl-CoA <=> Propenoyl-CoA + H2O (R03045, EC 4.2.1.17). Catalysed by 3-hydroxyacyl-CoA dehydrogenase / enoyl-CoA hydratase / 3-hydroxybutyryl-CoA epimerase / enoyl-CoA isomerase: fadB (O1V66_15980).
Crotonoyl-CoA <=> (S)-3-Hydroxybutanoyl-CoA. (S)-3-Hydroxybutanoyl-CoA <=> Crotonoyl-CoA + H2O (R03026, EC 4.2.1.17). Catalysed by 3-hydroxyacyl-CoA dehydrogenase / enoyl-CoA hydratase / 3-hydroxybutyryl-CoA epimerase / enoyl-CoA isomerase: fadB.
(S)-3-Hydroxybutanoyl-CoA <=> Acetoacetyl-CoA. (S)-3-Hydroxybutanoyl-CoA + NAD+ <=> Acetoacetyl-CoA + NADH + H+ (R01975, EC 1.1.1.35). Catalysed by 3-hydroxyacyl-CoA dehydrogenase / enoyl-CoA hydratase / 3-hydroxybutyryl-CoA epimerase / enoyl-CoA isomerase: fadB.
Acetoacetyl-CoA <=> Acetyl-CoA. 2 Acetyl-CoA <=> CoA + Acetoacetyl-CoA (R00238, EC 2.3.1.16). Catalysed by acetyl-CoA acyltransferase: fadI (O1V66_01895), fadA (O1V66_15985).
2-Hydroxymuconate <=> gamma-Oxalocrotonate (R03966, EC 5.3.2.6). Catalysed by 4-oxalocrotonate tautomerase: pptA (O1V66_07225), O1V66_20600.
2-Hydroxy-5-methyl-cis,cis-muconate <=> 2-Oxo-5-methyl-cis-muconate (R05389, EC 5.3.2.6). Catalysed by 4-oxalocrotonate tautomerase: pptA, O1V66_20600.
Oxaloacetate + Acetyl-CoA <=> Citrate. Citrate + CoA <=> Acetyl-CoA + H2O + Oxaloacetate (R00351, EC 2.3.3.1). Catalysed by citrate synthase: O1V66_12155.
Isocitrate <=> Oxalosuccinate. Isocitrate + NADP+ <=> Oxalosuccinate + NADPH + H+ (R01899, EC 1.1.1.42). Catalysed by isocitrate dehydrogenase: icd.
Oxalosuccinate <=> 2-Oxoglutarate. Oxalosuccinate <=> 2-Oxoglutarate + CO2 (R00268, EC 1.1.1.42). Catalysed by isocitrate dehydrogenase: icd.
2-Oxoglutarate <=> L-Glutamate. L-Glutamate + NADP+ + H2O <=> 2-Oxoglutarate + Ammonia + NADPH + H+ (R00248, EC 1.4.1.13, 1.4.1.3). Catalysed by glutamate dehydrogenase (NAD(P)+): O1V66_08510; glutamate synthase (NADPH) small chain: O1V66_15105.
5-Aminopentanoate <=> 5-Oxopentanoate. 5-Aminopentanoate + 2-Oxoglutarate <=> 5-Oxopentanoate + L-Glutamate (R02274, EC 2.6.1.48). Catalysed by 4-aminobutyrate aminotransferase / (S)-3-amino-2-methylpropionate transaminase / 5-aminovalerate transaminase: gabT (O1V66_06380).
5-Oxopentanoate <=> Glutarate. 5-Oxopentanoate + NAD+ + H2O <=> Glutarate + NADH + H+ (R02401, EC 1.2.1.20). Catalysed by succinate-semialdehyde dehydrogenase / glutarate-semialdehyde dehydrogenase: O1V66_11770, O1V66_15310.
L-Lysine <=> D-Lysine (R00460, EC 5.1.1.10). Catalysed by amino-acid racemase: O1V66_01365.
D-Lysine <=> 6-Amino-2-oxohexanoate (R13034). Catalysed by D-lysine oxidase: O1V66_18000.
2-Oxoadipate <=> (R)-2-Hydroxyglutarate. 2-Oxoadipate + Oxygen <=> (R)-2-Hydroxyglutarate + CO2 (R13011, EC 1.13.11.93). Catalysed by 2-oxoadipate dioxygenase/decarboxylase: O1V66_08260.
(R)-2-Hydroxyglutarate <=> 2-Oxoglutarate (R13036, EC 1.1.-.-). Catalysed by (R)-2-hydroxyglutarate dehydrogenase: O1V66_09760.
4-Methylbenzyl alcohol <=> p-Tolualdehyde. 4-Methylbenzyl alcohol + NAD+ <=> p-Tolualdehyde + NADH + H+ (R05282, EC 1.1.1.90). Catalysed by aryl-alcohol dehydrogenase: O1V66_11680.
2-Methylbenzyl alcohol <=> 2-Methylbenzaldehyde. 2-Methylbenzyl alcohol + NAD+ <=> 2-Methylbenzaldehyde + NADH + H+ (R05348, EC 1.1.1.90). Catalysed by aryl-alcohol dehydrogenase: O1V66_11680.
3-Methylbenzyl alcohol <=> 3-Methylbenzaldehyde. 3-Methylbenzyl alcohol + NAD+ <=> 3-Methylbenzaldehyde + NADH + H+ (R05347, EC 1.1.1.90). Catalysed by aryl-alcohol dehydrogenase: O1V66_11680.
5-Carboxy-2-pentenoyl-CoA <=> (3S)-3-Hydroxyadipyl-CoA. 5-Carboxy-2-pentenoyl-CoA + H2O <=> (3S)-3-Hydroxyadipyl-CoA (R06942, EC 4.2.1.17). Catalysed by 3-hydroxyacyl-CoA dehydrogenase / enoyl-CoA hydratase / 3-hydroxybutyryl-CoA epimerase / enoyl-CoA isomerase: fadB.
(3S)-3-Hydroxyadipyl-CoA <=> 3-Oxoadipyl-CoA. (3S)-3-Hydroxyadipyl-CoA + NAD+ <=> 3-Oxoadipyl-CoA + NADH + H+ (R06941, EC 1.1.1.35). Catalysed by 3-hydroxyacyl-CoA dehydrogenase / enoyl-CoA hydratase / 3-hydroxybutyryl-CoA epimerase / enoyl-CoA isomerase: fadB.
3-Oxoadipyl-CoA <=> Succinyl-CoA. Succinyl-CoA + Acetyl-CoA <=> CoA + 3-Oxoadipyl-CoA (R00829, EC 2.3.1.16). Catalysed by acetyl-CoA acyltransferase: fadI, fadA.
Acetate <=> Acetyl phosphate. ATP + Acetate <=> ADP + Acetyl phosphate (R00315, EC 2.7.2.1). Catalysed by acetate kinase: ackA (O1V66_02125).
Acetate <=> Acetyl-CoA. ATP + Acetate + CoA <=> AMP + Diphosphate + Acetyl-CoA (R00235, EC 6.2.1.1). Catalysed by acetyl-CoA synthetase: acs (O1V66_19155).
10-Formyltetrahydrofolate <=> 5,10-Methenyltetrahydrofolate. 5,10-Methenyltetrahydrofolate + H2O <=> 10-Formyltetrahydrofolate + H+ (R01655, EC 3.5.4.9). Catalysed by methylenetetrahydrofolate dehydrogenase (NADP+) / methenyltetrahydrofolate cyclohydrolase: folD (O1V66_12590).
5,10-Methenyltetrahydrofolate <=> 5,10-Methylenetetrahydrofolate. 5,10-Methylenetetrahydrofolate + NADP+ <=> 5,10-Methenyltetrahydrofolate + NADPH (R01220, EC 1.5.1.5). Catalysed by methylenetetrahydrofolate dehydrogenase (NADP+) / methenyltetrahydrofolate cyclohydrolase: folD.
5,10-Methylenetetrahydrofolate <=> 5-Methyltetrahydrofolate. 5-Methyltetrahydrofolate + NAD+ <=> 5,10-Methylenetetrahydrofolate + NADH + H+ (R07168, EC 1.5.1.54). Catalysed by methylenetetrahydrofolate reductase (NADH): metF (O1V66_16620).
L-Lysine <=> Cadaverine. L-Lysine <=> Cadaverine + CO2 (R00462, EC 4.1.1.18). Catalysed by lysine decarboxylase: O1V66_21615.
(2R)-3-Sulfolactate <=> 3-Sulfopyruvate. (2R)-3-Sulfolactate + NAD+ <=> 3-Sulfopyruvate + NADH + H+ (R07136, EC 1.1.1.37). Catalysed by malate dehydrogenase: mdh.
L-Aspartate <=> 4-Phospho-L-aspartate. ATP + L-Aspartate <=> ADP + 4-Phospho-L-aspartate (R00480, EC 2.7.2.4). Catalysed by aspartate kinase: lysC (O1V66_15700); bifunctional aspartokinase / homoserine dehydrogenase 2: O1V66_16625.
4-Phospho-L-aspartate <=> L-Aspartate 4-semialdehyde. L-Aspartate 4-semialdehyde + Orthophosphate + NADP+ <=> 4-Phospho-L-aspartate + NADPH + H+ (R02291, EC 1.2.1.11). Catalysed by aspartate-semialdehyde dehydrogenase: asd (O1V66_18505).
Ascorbate <=> L-Ascorbate 6-phosphate. Protein N(pi)-phospho-L-histidine + Ascorbate <=> Protein histidine + L-Ascorbate 6-phosphate (R07671, EC 2.7.1.194). Catalysed by ascorbate PTS system EIIA or EIIAB component: O1V66_18355, O1V66_21180; ascorbate PTS system EIIB component: O1V66_02110, O1V66_18360, O1V66_21185; ascorbate PTS system EIIC component: O1V66_21190.
3-Oxopropanoate <=> Acetyl-CoA. 3-Oxopropanoate + CoA + NAD+ <=> Acetyl-CoA + CO2 + NADH + H+ (R00705, EC 1.2.1.18, 1.2.1.27). Catalysed by malonate-semialdehyde dehydrogenase (acetylating) / methylmalonate-semialdehyde dehydrogenase: O1V66_00345.
3-Oxopropanoate <=> Acetyl-CoA. 3-Oxopropanoate + CoA + NADP+ <=> Acetyl-CoA + CO2 + NADPH + H+ (R00706, EC 1.2.1.18). Catalysed by malonate-semialdehyde dehydrogenase (acetylating) / methylmalonate-semialdehyde dehydrogenase: O1V66_00345.
D-Fructose 6-phosphate <=> D-Fructose 1,6-bisphosphate. ATP + D-Fructose 6-phosphate <=> ADP + D-Fructose 1,6-bisphosphate (R00756, EC 2.7.1.11). Catalysed by 6-phosphofructokinase 1: pfkA (O1V66_16715).
Oxaloacetate <=> Phosphoenolpyruvate. ATP + Oxaloacetate <=> ADP + Phosphoenolpyruvate + CO2 (R00341, EC 4.1.1.49). Catalysed by phosphoenolpyruvate carboxykinase (ATP): pckA (O1V66_18630).
(S)-5-Oxo-2,5-dihydrofuran-2-acetate <=> 2-Oxo-2,3-dihydrofuran-5-acetate (R06990, EC 5.3.3.4). Catalysed by muconolactone D-isomerase: catC (O1V66_17955).
Benzyl alcohol <=> Benzaldehyde. Benzyl alcohol + NAD+ <=> Benzaldehyde + NADH + H+ (R01763, EC 1.1.1.90). Catalysed by aryl-alcohol dehydrogenase: O1V66_11680.
Acetaldehyde <=> Acetate. Acetaldehyde + NAD+ + H2O <=> Acetate + NADH + H+ (R00710, EC 1.2.1.3). Catalysed by aldehyde dehydrogenase (NAD+): O1V66_06320.
Acetaldehyde <=> Acetate. Acetaldehyde + NADP+ + H2O <=> Acetate + NADPH + H+ (R00711, EC 1.2.1.-). Catalysed by aldehyde dehydrogenase: O1V66_06920.
Glycolate <=> Glyoxylate. Glycolate + NADP+ <=> Glyoxylate + NADPH + H+ (R00465, EC 1.1.1.79). Catalysed by glyoxylate/hydroxypyruvate/2-ketogluconate reductase: ghrB; glyoxylate/hydroxypyruvate reductase: ghrA.
Pyruvate <=> Phosphoenolpyruvate. ATP + Pyruvate <=> ADP + Phosphoenolpyruvate (R00200, EC 2.7.1.40). Catalysed by pyruvate kinase: pyk (O1V66_04590), pykF (O1V66_09695).
Pyruvate <=> Acetyl-CoA. Pyruvate + CoA + NAD+ <=> Acetyl-CoA + CO2 + NADH + H+ (R00209, EC 1.2.1.104). Catalysed by dihydrolipoyl dehydrogenase: lpdA (O1V66_14250); pyruvate dehydrogenase E2 component (dihydrolipoyllysine-residue acetyltransferase): aceF (O1V66_14255).
Pyruvate <=> Acetyl-CoA. Acetyl-CoA + Formate <=> CoA + Pyruvate (R00212, EC 2.3.1.54). Catalysed by formate C-acetyltransferase: pflB (O1V66_11230).
Succinate semialdehyde <=> Succinate. Succinate semialdehyde + NAD+ + H2O <=> Succinate + NADH + H+ (R00713, EC 1.2.1.16, 1.2.1.24). Catalysed by succinate-semialdehyde dehydrogenase / glutarate-semialdehyde dehydrogenase: O1V66_11770, O1V66_15310; succinate-semialdehyde dehydrogenase: O1V66_07400.
Succinate semialdehyde <=> Succinate. Succinate semialdehyde + NADP+ + H2O <=> Succinate + NADPH + H+ (R00714, EC 1.2.1.16, 1.2.1.79). Catalysed by succinate-semialdehyde dehydrogenase / glutarate-semialdehyde dehydrogenase: O1V66_11770, O1V66_15310; succinate-semialdehyde dehydrogenase: O1V66_07400.
L-Glutamate <=> L-Glutamine. 2 L-Glutamate + NADP+ <=> L-Glutamine + 2-Oxoglutarate + NADPH + H+ (R00114, EC 1.4.1.13). Catalysed by glutamate synthase (NADPH) small chain: O1V66_15105.
L-Glutamate <=> 2-Oxoglutarate. L-Glutamate + NAD+ + H2O <=> 2-Oxoglutarate + Ammonia + NADH + H+ (R00243, EC 1.4.1.3). Catalysed by glutamate dehydrogenase (NAD(P)+): O1V66_08510.
2-Oxoglutarate <=> Succinyl-CoA. 2-Oxoglutarate + CoA + NAD+ <=> Succinyl-CoA + CO2 + NADH + H+ (R08549, EC 1.2.1.105). Catalysed by 2-oxoglutarate dehydrogenase E1 component: sucA (O1V66_12130); dihydrolipoyl dehydrogenase: lpdA.
4-Aminobutanoate <=> Succinate semialdehyde. 4-Aminobutanoate + 2-Oxoglutarate <=> Succinate semialdehyde + L-Glutamate (R01648, EC 2.6.1.19). Catalysed by 4-aminobutyrate aminotransferase: O1V66_07130; 4-aminobutyrate aminotransferase / (S)-3-amino-2-methylpropionate transaminase / 5-aminovalerate transaminase: gabT.
L-Glutamate <=> L-Glutamyl-tRNA(Glu). tRNA(Glu) + L-Glutamate + ATP <=> L-Glutamyl-tRNA(Glu) + Diphosphate + AMP (R05578, EC 6.1.1.17). Catalysed by glutamyl-tRNA synthetase: gltX (O1V66_01310).
(S)-4-Amino-5-oxopentanoate <=> 5-Aminolevulinate. 5-Aminolevulinate <=> (S)-4-Amino-5-oxopentanoate (R02272, EC 5.4.3.8). Catalysed by glutamate-1-semialdehyde 2,1-aminomutase: hemL (O1V66_14090).
5-Aminolevulinate <=> Porphobilinogen. 2 5-Aminolevulinate <=> Porphobilinogen + 2 H2O (R00036, EC 4.2.1.24). Catalysed by porphobilinogen synthase: hemB (O1V66_03565).
Porphobilinogen <=> Hydroxymethylbilane. 4 Porphobilinogen + H2O <=> Hydroxymethylbilane + 4 Ammonia (R00084, EC 2.5.1.61). Catalysed by hydroxymethylbilane synthase: hemC (O1V66_16310).
Hydroxymethylbilane <=> Uroporphyrinogen III. Hydroxymethylbilane <=> Uroporphyrinogen III + H2O (R03165, EC 4.2.1.75). Catalysed by uroporphyrinogen-III synthase: hemD (O1V66_16315).
Uroporphyrinogen III <=> Precorrin 2. 2 S-Adenosyl-L-methionine + Uroporphyrinogen III <=> 2 S-Adenosyl-L-homocysteine + Precorrin 2 (R03194, EC 2.1.1.107). Catalysed by uroporphyrin-III C-methyltransferase / precorrin-2 dehydrogenase / sirohydrochlorin ferrochelatase: cysG (O1V66_13975).
Precorrin 2 <=> Sirohydrochlorin. Precorrin 2 + NAD+ <=> Sirohydrochlorin + NADH + H+ (R03947, EC 1.3.1.76). Catalysed by uroporphyrin-III C-methyltransferase / precorrin-2 dehydrogenase / sirohydrochlorin ferrochelatase: cysG.

This pathway is Microbial metabolism in diverse environments - Rouxiella chamberiensis.
KEGG pathway rcb01120
Class: Pathway map
